One subsystem of Lactobacillus composti DSM 18527 = JCM 14202 (Tjmoutinho/Lactobacillus), a genome-scale metabolic model of Agrilactobacillus composti DSM 18527 = JCM 14202: 4 reactions and 8 genes.
The model file names no subsystems; reactions are grouped by the subsystem or pathway that their identifiers have in BiGG, VMH, KEGG or MetaCyc, so a group may be only a fragment of its pathway.

1. beta-D-Galactosyl-1,4-beta-D-glucosylceramide galactohydrolase, EC 3.2.1.23
   H2O + LacCer ⇌ Galactose + Glucocerebroside  (cytosol)
   Genes: 1423734_._3_._peg_._1580

2. Digalactosylceramide galactohydrolase, EC 3.2.1.22
   H2O + Digalactosylceramide ⇌ Galactose + Cerebroside  (cytosol)
   Genes: 1423734_._3_._peg_._1112

3. Acylneuraminyl hydrolase, EC 3.2.1.18
   Neu5Ac + Cerebroside ⇌ H2O + GM4  (cytosol)
   Genes: 1423734_._3_._peg_._1638 or 1423734_._3_._peg_._1848 or 1423734_._3_._peg_._2079 or 1423734_._3_._peg_._2807 or 1423734_._3_._peg_._987 or 1423734_._3_._peg_._989

4. beta-D-Galactosyl-1,4-beta-D-glucosylceramide galactohydrolase, EC 3.2.1.23
   H2O + LacCer ⇌ beta D-Galactose + Glucocerebroside  (cytosol)
   Genes: 1423734_._3_._peg_._1580

Genes: 1423734_._3_._peg_._1580, 1423734_._3_._peg_._1638, 1423734_._3_._peg_._1848, 1423734_._3_._peg_._2079, 1423734_._3_._peg_._2807, 1423734_._3_._peg_._987, 1423734_._3_._peg_._989, 1423734_._3_._peg_._1112

Subsystem: Sphingolipid metabolism